One subsystem of EMBL GEMs Rhodobaca barguzinensis alga05, a genome-scale metabolic model of Rhodobaca barguzinensis alga05: 4 reactions and 7 genes.
The model file names no subsystems; reactions are grouped by the subsystem or pathway that their identifiers have in BiGG, VMH, KEGG or MetaCyc, so a group may be only a fragment of its pathway.

1. Glycerol-3-phosphate dehydrogenase (FAD), EC 1.1.99.5
   FAD + Glycerol 3-phosphate → Dihydroxyacetone phosphate + FADH2  (cytosol)
   Genes: WP_071480229.1

2. Inositol 2-dehydrogenase, EC 1.1.1.18
   Myo-Inositol + NAD+ → H+ + NADH + 2-Inosose  (cytosol)
   Genes: WP_071481726.1 or WP_071481996.1

3. 3-oxoacid CoA-transferase (Succinyl-CoA: acetoacetate), EC 2.8.3.5
   Acetoacetate + Succinyl-CoA → Acetoacetyl-CoA + Succinate  (cytosol)
   Genes: WP_071481292.1 or WP_084635090.1 or (WP_071481291.1 and WP_071481292.1)

4. Pyruvate,phosphate dikinase., EC 2.7.9.1
   ATP + Phosphate + Pyruvate → AMP + H+ + Phosphoenolpyruvate + Diphosphate  (cytosol)
   Genes: WP_071482018.1

Genes: WP_071480229.1, WP_071481726.1, WP_071481996.1, WP_071481292.1, WP_084635090.1, WP_071481291.1, WP_071482018.1

Subsystem: Central Metabolism